Nicotinate and nicotinamide metabolism in Catenibacterium mitsuokai
Subsystem of Catenibacterium_mitsuokai (ChildrenGutMicrobialGEMs), a genome-scale metabolic model of Catenibacterium mitsuokai. It holds 11 reactions.

1. L-aspartate oxidase, EC 1.4.3.16
   L-Aspartate + O2 -> H+ + Iminoaspartate + H2O2  (cytosol)

2. quinolinate synthase, EC 2.5.1.72
   Iminoaspartate + Glycerone-phosphate -> H+ + 2 H2O + Phosphate + Quinolinate  (cytosol)

3. Nicotinate-nucleotide:pyrophosphate phosphoribosyltransferase, EC 2.4.2.19
   2 H+ + Quinolinate + PRPP -> PPi + CO2 + Nicotinate ribonucleotide  (cytosol)

4. ATP:nicotinamide-nucleotide adenylyltransferase, EC 2.7.7.1
   ATP + Nicotinate ribonucleotide <-> PPi + Deamido-NAD  (cytosol)

5. Deamino-NAD+:ammonia ligase (AMP-forming), EC 6.3.1.5
   ATP + NH3 + Deamido-NAD -> PPi + NAD + AMP  (cytosol)

6. Deamido-NAD+:L-glutamine amido-ligase (AMP-forming), EC 6.3.5.1
   ATP + H2O + L-Glutamine + Deamido-NAD -> PPi + NAD + L-Glutamate + AMP  (cytosol)

7. Nicotinate D-ribonucleotide:pyrophosphate phosphoribosyltransferase, EC 2.4.2.11
   PPi + Nicotinate ribonucleotide <-> H+ + PRPP + Niacin  (cytosol)

8. Nicotinate D-ribonucleoside:orthophosphate ribosyltransferase, EC 2.4.2.1
   Phosphate + Nicotinate D-ribonucleoside <-> Ribose 1-phosphate + Niacin  (cytosol)

9. N-Ribosylnicotinamide:orthophosphate ribosyltransferase, EC 2.4.2.1
   Phosphate + N-Ribosylnicotinamide <-> Ribose 1-phosphate + Nicotinamide  (cytosol)

10. Nicotinamide amidohydrolase, EC 3.5.1.19
   H2O + Nicotinamide -> NH3 + Niacin  (cytosol)

11. ATP:NAD+ 2'-phosphotransferase, EC 2.7.1.23
   ATP + NAD <-> ADP + NADP  (cytosol)